One subsystem of AAA028E20 (celawson87/reverseEcology), a genome-scale metabolic model of an organism or community that the file does not name: 3 reactions and 1 gene.
The model file names no subsystems; reactions are grouped by the subsystem or pathway that their identifiers have in BiGG, VMH, KEGG or MetaCyc, so a group may be only a fragment of its pathway.

reaction | equation | compartment | EC | gene rule | PMID
Geranylgeranyl-diphosphate:geranylgeranyl-diphosphate | 2 Geranylgeranyl diphosphate → PPi + Prephytoene diphosphate | cytosol | 2.5.1.32, 2.5.1.99 | AAA028E20_CDS_207 | -
prephytoene diphosphate:geranylgeranyl-diphosphate | Prephytoene diphosphate → PPi + Phytoene | cytosol | 2.5.1.32 | AAA028E20_CDS_207 | -
prephytoene diphosphate:geranylgeranyl-diphosphate | Prephytoene diphosphate → PPi + 15-cis-Phytoene | cytosol | 2.5.1.32 | AAA028E20_CDS_207 | -

Subsystem: Carotenoid biosynthesis